AGORA2 Cutibacterium acnes HL005PA4, a genome-scale metabolic model of Cutibacterium acnes HL005PA4: subsystems with one or two reactions

Carbon fixation pathways in prokaryotes
1. 3-Hydroxypropionyl-CoA hydro-lyase
   3-hydroxypropanoyl-CoA(4-) ⇌ H2O + acryloyl-CoA(4-)  (cytosol)
   Genes: WP_002515985.1

Aminobenzoate degradation
1. 4-Nitrophenyl phosphate phosphohydrolase, EC 3.1.3.1, 3.1.3.2, 3.1.3.41
   4-nitrophenyl phosphate(2-) + H2O → H+ + phosphate + 4-Hydroxynitrobenzene, p-Nitrophenol  (cytosol)
   Genes: WP_002524882.1 or WP_002515785.1 or WP_002515940.1 or WP_002515873.1
2. Dihydrophloroglucinol hydrolase
   Dihydrophloroglucinol + H2O ⇌ 3-Hydroxy-5-oxohexanoate + H+  (cytosol)
   Genes: HMPREF9597_RS06920

Plant polysaccharide degradation
1. UDP-apiose:apigenin 7-O-beta-D-glucoside 2-O-beta-D-apiofuranosyltransferase
   Apigenin 7-O-beta-D-glucoside + UDP-apiose ⇌ Apigenin 7-O-[beta-D-apiosyl-(1->2)-beta-D-glucoside] + H+ + UDP  (cytosol)
   Genes: HMPREF9597_RS04435
2. sucrose hydrolyzing enzyme, EC 3.2.1.26
   H2O + Sucrose → D-Fructose + D-glucose  (cytosol)
   Genes: HMPREF9597_RS01480 or WP_002524762.1

Butanoate metabolism
1. acyl-CoA dehydrogenase (butanoyl-CoA), EC 1.3.8.1
   crotonoyl-CoA(4-) + H+ + NADH ⇌ Butanoyl-CoA + NAD+  (cytosol)
   Genes: HMPREF9597_RS10825
2. acetoin dehydrogenase complex, EC 2.3.1.190
   (R)-Acetoin + CoA + NAD+ ⇌ Acetaldehyde + Acetyl-CoA + H+ + NADH  (cytosol)

Polycyclic aromatic hydrocarbon degradation
1. anthracene cis-1,2-dihydrodiol:NAD+ 1,2-oxidoreductase
   cis-1,2-Anthracenediol + NAD+ ⇌ 1,2-Anthracenediol + H+ + NADH  (cytosol)
   Genes: WP_002524792.1

Ether lipid metabolism
1. Acyl-CoA:1-O-alk-1-enyl-glycero-3-phosphocholine 2-O-acyltransferase
   Acyl coenzyme A + 1-Alkenylglycerophosphocholine ⇌ Choline plasmalogen + CoA + H+  (cytosol)
   Genes: WP_014166837.1

Stilbene, coumarine and lignin synthesis
1. Beta-D-Glucosyl-2-Coumarinate Glucohydrolase, EC 3.2.1.21
   cis-beta-D-Glucosyl-2-hydroxycinnamate + H2O → cis-2-coumarate + D-glucose + H+  (cytosol)
   Genes: HMPREF9597_RS04955 or WP_002517802.1

Atrazine degradation
1. biuret amidohydrolase
   Biuret + H2O ⇌ Allophanate + Ammonium  (cytosol)
   Genes: HMPREF9597_RS01830 or WP_002547714.1
2. Biuret amidohydrolase
   Biuret + H2O + H+ ⇌ CO2 + Ammonium + Urea  (cytosol)
   Genes: HMPREF9597_RS01830 or WP_002547714.1

C5-branched dibasic acid metabolism
1. (3S)-citryl-CoA oxaloacetate-lyase (acetyl-CoA-forming)
   (3S)-Citryl-CoA ⇌ Acetyl-CoA + H+ + Oxaloacetate  (cytosol)
   Genes: WP_002517973.1 or HMPREF9597_RS10590

Oxidative phosphorylation
1. Cytochrome Cbb3 oxidase (Ubiquinol), EC 1.10.3.10
   4 H+ [cytosol] + 0.5 O2 [cytosol] + Ubiquinol-8 [cytosol] → H2O [cytosol] + 4 H+ [extracellular space] + Ubiquinone-8 [cytosol]
   Genes: 765099.3.1618_7.peg or 765099.3.1629_8.peg or 765099.3.1630_6.peg or 765099.3.1631_5.peg
2. Inorganic Diphosphatase, EC 3.6.1.1
   H2O + Diphosphate → H+ + 2 phosphate  (cytosol)
   Genes: WP_002512977.1 or HMPREF9597_RS07650

Cyanoamino acid metabolism
1. Cyanoglycoside glucohydrolase
   Cyanoglucoside + H2O ⇌ Cyanohydrin + D-glucose  (cytosol)
   Genes: HMPREF9597_RS04955 or WP_002517802.1
2. (Z)-phenylacetaldehyde-oxime hydro-lyase
   (Z)-Phenylacetaldehyde oxime ⇌ Benzyl cyanide + H2O  (cytosol)
   Genes: WP_002515851.1 or HMPREF9597_RS09205 or WP_002517508.1

Benzoate degradation
1. 4-Carboxy-2-hydroxymuconate semialdehyde Hydrolase
   4-Carboxy-2-hydroxymuconate semialdehyde + H2O ⇌ 4-Carboxy-2-oxo-4-pentenoate + Formate + H+  (cytosol)
   Genes: HMPREF9597_RS06920
2. 4-carboxymuconolactone decarboxylase, EC 4.1.1.44
   2-Carboxy-2,5-dihydro-5-oxofuran-2-acetate + H+ → 5-Oxo-4,5-dihydrofuran-2-acetate + CO2  (cytosol)
   Genes: WP_002516614.1

Toluene degradation
1. 4-Carboxymethyl-4-methylbut-2-en-1,4-olide methylmutase
   4-Methylmuconolactone ⇌ 3-Methylmuconolactone  (cytosol)
   Genes: WP_002514701.1

Nicotine degradation
1. 2,6-dihydroxypseudooxynicotine hydrolase
   2,6-Dihydroxypseudooxynicotine + H2O ⇌ 2,6-Dihydroxypyridine + 4-Methylaminobutyrate + H+  (cytosol)
   Genes: HMPREF9597_RS06920
2. 2,3-Dimethylmalate pyruvate-lyase
   2,3-Dimethylmalate ⇌ Propionate + Pyruvate  (cytosol)
   Genes: WP_002515597.1

Alkaloid synthesis
1. Ecgonine Isomerase, cytoplasmic
   ecgonine ⇌ pseudoecgonine  (cytosol)
   Genes: HMPREF9597_RS09220

Heparan sulfate degradation
1. B-galactosidase (Lactulose)
   H2O + Lactulose → D-Fructose + D-Galactose  (cytosol)
   Genes: 765099.3.2357_12.peg or 765099.3.2358_12.peg

tRNA Charging
1. glutamyl-tRNA reductase, EC 1.2.1.70
   L-Glutamyl-tRNA(Glu) + H+ + NADPH → L-Glutamate 1-semialdehyde + NADP+ + tRNA (Glu)  (cytosol)
   Genes: HMPREF9597_RS07425 or WP_002524680.1
2. Glutamyl-tRNA synthetase, EC 6.1.1.17
   ATP + L-glutamate + tRNA (Glu) → AMP + L-Glutamyl-tRNA(Glu) + Diphosphate  (cytosol)
   Genes: HMPREF9597_RS00935

Geraniol degradation
1. geranial:NAD+ oxidoreductase
   H2O + NAD+ + trans-Citral ⇌ Geranic acid + 2 H+ + NADH  (cytosol)
   Genes: WP_002517116.1 or HMPREF9597_RS07375

Tetrahydrobiopterin metabolism
1. GTP Cyclohydrolase I, EC 3.5.4.16
   GTP + H2O → 7,8-dihydroneopterin 3-triphosphate(4-) + Formate + H+  (cytosol)
   Genes: 765099.3.732_1.peg
2. Tetrahydrobiopterin-4A-Carbinolamine Dehydratase
   4a-hydroxytetrahydrobiopterin → 6,7-dihydrobiopterin + H2O  (cytosol)
   Genes: WP_002517162.1

Xylene degradation
1. 2-Hydroxy-6-oxo-7-methylocta-2,4-dienoate acylhydrolase
   2-Hydroxy-6-oxo-7-methylocta-2,4-dienoate + H2O ⇌ H+ + Isobutyrate, 2-Methylpropanoate + 2-Oxopent-4-enoate  (cytosol)
   Genes: HMPREF9597_RS06920
2. 2-hydroxymuconic semi-aldehyde (m-xylene)
   Acetate + H+ + 2-Oxopent-4-enoate ⇌ 2-Hydroxy-6-oxo-hept-2,4-dienoate + H2O  (cytosol)
   Genes: HMPREF9597_RS06920

Glycosphingolipid metabolism
1. Beta-Galactosidase, EC 3.2.1.23
   gibberellin A1(1-) + H2O → GA2 + D-Galactose  (cytosol)
   Genes: HMPREF9597_RS00175 or WP_002525148.1 or HMPREF9597_RS00725 or HMPREF9597_RS00180 or WP_002525147.1

Ascorbate and aldarate metabolism
1. L-Gulono-1,4-lactone lactonohydrolase
   L-gulono-1,4-lactone + H2O ⇌ L-gulonate + H+  (cytosol)
   Genes: WP_002524074.1

Histone phosphorylation
1. [Protein]-L-serine epimerase
   Protein serine ⇌ [Protein]-D-serine  (cytosol)
   Genes: WP_002517637.1 or HMPREF9597_RS00050

Limonene and pinene degradation
1. cis-2-Methyl-5-isopropylhexa-2,5-dienal dehydrogenase
   cis-2-Methyl-5-isopropylhexa-2,5-dienal + H2O + NAD+ ⇌ cis-2-Methyl-5-isopropylhexa-2,5-dienoic acid + 2 H+ + NADH  (cytosol)
   Genes: HMPREF9597_RS07375 or WP_002517116.1
2. trans-2-Methyl-5-isopropylhexa-2,5-dienal dehydrogenase
   H2O + NAD+ + trans-2-Methyl-5-isopropylhexa-2,5-dienal ⇌ 2 H+ + NADH + trans-2-Methyl-5-isopropylhexa-2,5-dienoic acid  (cytosol)
   Genes: WP_002517116.1 or HMPREF9597_RS07375

O-glycan degradation
1. Sialidase, Cytosol (Neu2)
   GT1b + H2O → N-acetylneuraminate + GD1b  (cytosol)
   Genes: HMPREF9597_RS04760

Nitrogen metabolism
1. Cytochrome cd1 nitrite reductase (EC:1.7.2.1)
   Ferricytochrome c + H2O + Nitric oxide ⇌ Ferrocytochrome C + 2 H+ + Nitrite  (cytosol)
   Genes: 765099.3.559_43.peg

Oxalate metabolism
1. Oxalate:CoA ligase (AMP-forming), EC 6.2.1.8
   ATP + CoA + H+ + oxalate(2-) ⇌ AMP + oxalyl-CoA + Diphosphate  (cytosol)
   Genes: WP_002515055.1 or HMPREF9597_RS06940

Vitamin A metabolism
1. Retinol Dehydrogenase (All-Trans), EC 1.1.1.1, 1.1.1.105
   NAD+ + All-trans-Retinol ⇌ H+ + NADH + All-trans-Retinal  (cytosol)
   Genes: HMPREF9597_RS09505 or HMPREF9597_RS08760 or WP_002520084.1 or WP_002515577.1 or HMPREF9597_RS05170 or HMPREF9597_RS06315
2. Retinol Isomerase (11-Cis), EC 5.2.1.7
   All-trans-Retinol ⇌ 11-cis-retinol  (cytosol)
   Genes: WP_002515576.1

Carbon fixation in photosynthetic organisms
1. Sedoheptulose 1,7-bisphosphate 1-phosphohydrolase
   H2O + Sedoheptulose 1,7-bisphosphate → phosphate + Sedoheptulose 7-phosphate  (cytosol)
   Genes: WP_002518899.1

Taurine and hypotaurine metabolism
1. L-arginine:taurine amidinotransferase
   L-arginine + Taurine ⇌ Ornithine + Taurocyamine  (cytosol)
   Genes: WP_002520051.1 or HMPREF9597_RS06765

ROS detoxification
1. hydrogen peroxide reductase (thioredoxin), EC 1.11.1.7
   Hydrogen peroxide + Reduced thioredoxin → 2 H2O + Oxidized thioredoxin  (cytosol)
   Genes: HMPREF9597_RS06600 or WP_002524805.1 or WP_002517223.1 or HMPREF9597_RS09065
2. Hydrogen-Peroxide:Hydrogen-Peroxide Oxidoreductase Ec:1.11.1.6
   2 Hydrogen peroxide → 2 H2O + O2  (cytosol)
   Genes: (WP_002524601.1 or HMPREF9597_RS08395) or (WP_002524601.1 or HMPREF9597_RS08395)

CoA catabolism
1. ATP:Pantothenate 4-Phosphotransferase, EC 2.7.1.33
   N-[(R)-pantothenoyl]-L-cysteinate + ATP ⇌ N-((R)-4-Phosphopantothenoyl)-L-cysteine + ADP + H+  (cytosol)
   Genes: HMPREF9597_RS00630

Bile acid synthesis
1. Alcohol Dehydrogenase Bile Acid Biosynthesis
   NAD+ + 5beta-cholestane-3alpha,7alpha,26-triol ⇌ H+ + NADH + 3alpha,7alpha-dihydroxy-5beta-cholestan-26-al  (cytosol)
   Genes: HMPREF9597_RS06315 or HMPREF9597_RS05170 or WP_002515577.1 or WP_002520084.1 or HMPREF9597_RS08760 or HMPREF9597_RS09505